iJN1463_naringeninB12 (ivanmm25/FLYCOP_tools): Alanine and Aspartate Metabolism
Organism: Pseudomonas putida KT2440
9 reactions and 14 genes.
The model file names no subsystems; reactions are grouped by the subsystem or pathway that their identifiers have in BiGG, VMH, KEGG or MetaCyc, so a group may be only a fragment of its pathway.

- L-Asparagine + H2O → L-Aspartate + Ammonium in the periplasm. L-asparaginase (EC 3.5.1.1, 3.5.1.38, 3.5.5.4), encoded by PP_2453.
- L-Alanine ⇌ D-Alanine in the cytosol. Alanine racemase (EC 5.1.1.1), encoded by PP_5269 or PP_3722.
- D-Alanine + FAD + H2O → FADH2 + Ammonium + Pyruvate in the cytosol. D-Amino acid dehydrogenase (EC 1.4.99.1), encoded by PP_4434 or PP_5270.
- L-Alanine + 2-Oxoglutarate ⇌ L-Glutamate + Pyruvate in the cytosol. L-alanine transaminase (EC 2.6.1.2), encoded by PP_1872 or PP_0817.
- 2-Oxoglutarate + L-Aspartate ⇌ L-Glutamate + Oxaloacetate in the cytosol. Aspartate transaminase (EC 2.6.1.1), encoded by PP_3721 or PP_1972.
- L-Asparagine + H2O → L-Aspartate + Ammonium in the cytosol. L-asparaginase (EC 3.5.1.1, 3.5.1.38, 3.5.5.4), encoded by PP_0495 or PP_1160.
- ATP + L-Aspartate + L-Glutamine + H2O → AMP + L-Asparagine + L-Glutamate + H+ + Diphosphate in the cytosol. Asparagine synthase (glutamine-hydrolysing) (EC 6.3.5.4), encoded by PP_1750.
- L-Aspartate + H2O + O2 → Hydrogen peroxide + Oxaloacetate + Ammonium in the cytosol. L-aspartate oxidase (EC 1.4.3.16, 1.4.3.2), encoded by PP_1426.
- L-Aspartate → Fumarate + Ammonium in the cytosol. L-aspartase (EC 4.3.1.1), encoded by PP_5338.

Genes: PP_0495, PP_1160, PP_2453, PP_1750, PP_1426, PP_5338, PP_4434, PP_5270, PP_5269, PP_3722, PP_1872, PP_0817, PP_3721, PP_1972